AGORA2 Staphylococcus aureus M0404: Nucleotide interconversion
Organism: Staphylococcus aureus M0404
67 reactions and 30 genes.

reaction | equation | compartment | EC | gene rule | PMID
23PDE2: 2,3-Cyclic UMP 3-nucleotidohydrolase | 2,3-cyclic UMP(1-) + H2O => 3-UMP(2-) + H+ | cytosol | 3.1.4.16 | B962_RS17015 or B962_RS07665 | -
23PDE4: 2,3-Cyclic CMP 3-nucleotidohydrolase | 2,3-Cyclic CMP + H2O => 3-cmp + H+ | cytosol | 3.1.4.16 | B962_RS07665 or B962_RS17015 | -
23PDE7: 2,3-Cyclic AMP 3-nucleotidohydrolase | 2,3-Cyclic AMP + H2O => 3-AMP(2-) + H+ | cytosol | 3.1.4.16 | B962_RS17015 or B962_RS07665 | -
23PDE9: 2,3-Cyclic GMP 3-nucleotidohydrolase | 2,3-Cyclic GMP + H2O => 3-GMP + H+ | cytosol | 3.1.4.16 | B962_RS17015 or B962_RS07665 | -
ADK1: Adenylate Kinase | AMP + ATP <=> 2 ADP | cytosol | 2.7.4.3 | 1224929.3.1947_17.peg | -
ADK2: adenylate kinase (Inorganic triphosphate) | AMP + triphosphate(5-) <=> ADP + Diphosphate | cytosol | 2.7.4.3 | B962_RS14010 | -
ADK3: Adentylate Kinase (GTP) | AMP + GTP <=> ADP + GDP | cytosol | 2.7.4.10, 2.7.4.4 | 1224929.3.1947_17.peg | -
ADNCYC: Adenylate Cyclase | ATP => 3,5-cyclic AMP(1-) + Diphosphate | cytosol | 4.6.1.1 | B962_RS07565 or B962_RS07565 | -
ADPRDP: ADPribose Diphosphatase | ADPribose + H2O => AMP + 2 H+ + alpha-D-Ribose 5-phosphate | cytosol | 3.6.1.13 | B962_RS10370 | -
BPNT: 3, 5-Bisphosphate Nucleotidase | H2O + adenosine 3,5-bismonophosphate(4-) => AMP + phosphate | cytosol | 3.1.3.7, 3.1.3.97 | - | -
CYTDK1: ATPcytidine 5-Phosphotransferase | ATP + Cytidine => ADP + CMP + H+ | cytosol | 2.7.1.213, 2.7.1.48 | B962_RS10915 | -
CYTDK2: cytidine kinase (GTP) | Cytidine + GTP => CMP + GDP + H+ | cytosol | 2.7.1.213, 2.7.1.48 | B962_RS10915 | -
CYTK1: Cytidylate Kinase (CMP) | ATP + CMP <=> ADP + CDP | cytosol | 2.7.4.14, 2.7.4.25 | B962_RS09905 | -
ADK5: adenylate kinase (CTP) | AMP + CTP <=> ADP + CDP | cytosol | - | 1224929.3.1947_17.peg | -
NDPK3: Nucleoside-Diphosphate Kinase (ATP:CDP) | ATP + CDP <=> ADP + CTP | cytosol | 2.7.4.6 | B962_RS09865 | -
RNTR3: ribonucleoside-triphosphate reductase (CTP) | CTP + Reduced thioredoxin => dCTP + H2O + Oxidized thioredoxin | cytosol | 1.17.4.2 | B962_RS15905 | -
ADK8: adenylate kinase (dCTP) | AMP + dCTP <=> ADP + dCDP | cytosol | - | 1224929.3.1947_17.peg | -
CYTK2: Cytidylate Kinase (dCMP) | ATP + dCMP <=> ADP + dCDP | cytosol | 2.7.4.13, 2.7.4.14, 2.7.4.25 | B962_RS09905 | -
NDPK7: Nucleoside-Diphosphate Kinase (ATP:dCDP) | ATP + dCDP <=> ADP + dCTP | cytosol | 2.7.4.6 | B962_RS09865 | -
RNDR3: Ribonucleoside-Diphosphate Reductase (CDP) | CDP + Reduced thioredoxin => dCDP + H2O + Oxidized thioredoxin | cytosol | 1.17.4.1 | B962_RS06335 and B962_RS06330 and B962_RS06340 | -
DURIK1: Deoxyuridine Kinase (ATP:Deoxyuridine) | ATP + Deoxyuridine => ADP + dUMP + H+ | cytosol | 2.7.1.145, 2.7.1.21 | B962_RS13475 | -
TMDS: Thymidylate Synthase | dUMP + 5,10-Methylenetetrahydrofolate => 7,8-Dihydrofolate + dTMP | cytosol | 2.1.1.45 | 1224929.3.1093_20.peg | -
DTMPK: DTMP Kinase | ATP + dTMP => ADP + dTDP | cytosol | 2.7.4.12, 2.7.4.13, 2.7.4.9 | B962_RS05035 | -
ADK10: adenylate kinase (dTTP) | AMP + dTTP <=> ADP + dTDP | cytosol | - | 1224929.3.1947_17.peg | -
NDPK4: Nucleoside-Diphosphate Kinase (ATP:dTDP) | ATP + dTDP <=> ADP + dTTP | cytosol | 2.7.4.6 | B962_RS09865 | -
DURIPP: Deoxyuridine Phosphorylase | Deoxyuridine + phosphate <=> 2-Deoxy-D-ribose 1-phosphate + uracil | cytosol | 2.4.2.1, 2.4.2.2, 2.4.2.3, 2.4.2.4 | (B962_RS16970 or B962_RS13570) or B962_RS13560 | -
INSH: Inosine hydrolase | H2O + Inosine => Hypoxanthine + D-ribose | cytosol | 3.2.2.8 | B962_RS17490 | -
NDPK1: Nucleoside-Diphosphate Kinase (ATP:GDP) | ATP + GDP <=> ADP + GTP | cytosol | 2.7.4.6 | B962_RS09865 | -
NDPK2: Nucleoside-Diphosphate Kinase (ATP:UDP) | ATP + UDP <=> ADP + UTP | cytosol | 2.7.4.6 | 1224929.3.1134_16.peg | -
CTPS1: CTP Synthase (NH3) | ATP + Ammonium + UTP => ADP + CTP + 2 H+ + phosphate | cytosol | 6.3.4.2 | B962_RS13515 | -
CYTDK4: UTPcytidine 5-phosphotransferase | Cytidine + UTP => CMP + H+ + UDP | cytosol | 2.7.1.48 | B962_RS10915 | -
RNTR4: ribonucleoside-triphosphate reductase (UTP) | Reduced thioredoxin + UTP => dUTP + H2O + Oxidized thioredoxin | cytosol | 1.17.4.2 | B962_RS15905 | -
ADK11: adenylate kinase (dUTP) | AMP + dUTP <=> ADP + dUDP | cytosol | - | 1224929.3.1947_17.peg | -
NDPK6: Nucleoside-Diphosphate Kinase (ATP:dUDP) | ATP + dUDP <=> ADP + dUTP | cytosol | 2.7.4.6 | B962_RS09865 | -
UTPATPT: Uridine triphosphate:AMP phosphotransferase | AMP + UTP <=> ADP + UDP | cytosol | 2.7.4.10 | 1224929.3.1947_17.peg | -
NTD7: 5-Nucleotidase (AMP) | AMP + H2O => Adenosine + phosphate | cytosol | 3.1.3.5 | B962_RS16505 | -
PUNP1: Purine-Nucleoside Phosphorylase (Adenosine) | Adenosine + phosphate <=> Adenine + alpha-D-Ribose 1-phosphate | cytosol | 2.4.2.1 | B962_RS16970 or B962_RS13570 | -
PUNP7: Purine-Nucleoside Phosphorylase (Xanthosine) | phosphate + xanthosine <=> alpha-D-Ribose 1-phosphate + Xanthine | cytosol | 2.4.2.-, 2.4.2.1 | B962_RS13570 or B962_RS16970 | -
RNDR1: Ribonucleoside-Diphosphate Reductase (ADP) | ADP + Reduced thioredoxin => dADP + H2O + Oxidized thioredoxin | cytosol | 1.17.4.1 | B962_RS06335 and B962_RS06340 and B962_RS06330 | -
ADK7: adenylate kinase (dATP) | AMP + dATP <=> ADP + dADP | cytosol | - | 1224929.3.1947_17.peg | -
GK2: guanylate kinase (GMPdATP) | dATP + GMP <=> dADP + GDP | cytosol | 2.7.4.8 | B962_RS08585 | -
NDPK8: Nucleoside-Diphosphate Kinase (ATP:dADP) | ATP + dADP <=> ADP + dATP | cytosol | 2.7.4.6 | B962_RS09865 | -
r0345: ATP:AMP Phosphotransferase Ec:2.7.4.11 | ATP + dAMP(2-) <=> ADP + dADP | cytosol | 2.7.4.11 | B962_RS14010 | -
RNDR2: Ribonucleoside-Diphosphate Reductase (GDP) | GDP + Reduced thioredoxin => dGDP + H2O + Oxidized thioredoxin | cytosol | 1.17.4.1 | B962_RS06335 and B962_RS06330 and B962_RS06340 | -
ADK9: adenylate kinase (dGTP) | AMP + dGTP <=> ADP + dGDP | cytosol | - | 1224929.3.1947_17.peg | -
DGK1: Deoxyguanylate Kinase (dGMP:ATP) | ATP + dGMP <=> ADP + dGDP | cytosol | 2.7.4.12, 2.7.4.13, 2.7.4.8 | B962_RS08585 | -
NDPK5: Nucleoside-Diphosphate Kinase (ATP:dGDP) | ATP + dGDP <=> ADP + dGTP | cytosol | 2.7.4.6 | B962_RS09865 | -
RNDR4: Ribonucleoside-Diphosphate Reductase (UDP) | Reduced thioredoxin + UDP => dUDP + H2O + Oxidized thioredoxin | cytosol | 1.17.4.1 | B962_RS06330 and B962_RS06340 and B962_RS06335 | -
RNTR1: ribonucleoside-triphosphate reductase (ATP) | ATP + Reduced thioredoxin => dATP + H2O + Oxidized thioredoxin | cytosol | 1.17.4.2 | B962_RS15905 | -
RNTR2: ribonucleoside-triphosphate reductase (GTP) | GTP + Reduced thioredoxin => dGTP + H2O + Oxidized thioredoxin | cytosol | 1.17.4.2 | B962_RS15905 | -
TMDK1: Thymidine Kinase (ATP:Thymidine) | ATP + Thymidine => ADP + dTMP + H+ | cytosol | 2.7.1.145, 2.7.1.21 | B962_RS13475 | -
URIDK1: uridylate kinase (UMP) | ATP + UMP => ADP + UDP | cytosol | 2.7.4.22 | - | -
ADSS: Adenylosuccinate Synthase | L-aspartate + GTP + IMP => N6-(1,2-Dicarboxyethyl)-AMP + GDP + 2 H+ + phosphate | cytosol | 6.3.4.4 | 1224929.3.2439.peg | -
CYTDK3: ITPcytidine 5-phosphotransferase | Cytidine + ITP(3-) => CMP + H+ + IDP(3-) | cytosol | 2.7.4.14 | B962_RS09905 | -
NDPK9: Nucleoside-Diphosphate Kinase (ATP:IDP) | ATP + IDP(3-) <=> ADP + ITP(3-) | cytosol | 2.7.4.6 | B962_RS09865 | -
DADNK: Deoxyadenosine Kinase | ATP + 2-deoxyadenosine => ADP + dAMP(2-) + H+ | cytosol | 2.7.1.145, 2.7.1.74, 2.7.1.76 | (B962_RS05480 or B962_RS05485) and (B962_RS05480 or B962_RS05485) | -
NTD6: 5-Nucleotidase (dAMP) | dAMP(2-) + H2O => 2-deoxyadenosine + phosphate | cytosol | 3.1.3.5, 3.1.3.89 | B962_RS16505 | -
GK1: Guanylate Kinase (GMP:ATP) | ATP + GMP <=> ADP + GDP | cytosol | 2.7.4.8 | B962_RS08585 | -
GMPR: GMP Reductase | GMP + 2 H+ + NADPH => IMP + NADP+ + Ammonium | cytosol | 1.7.1.7 | 1224929.3.1006.peg | -
IMPD: IMP Dehydrogenase | H2O + IMP + NAD+ => H+ + NADH + Xanthosine 5-phosphate | cytosol | 1.1.1.205 | 1224929.3.106_21.peg | -
GMPS2: GMP Synthase | ATP + L-glutamine + H2O + Xanthosine 5-phosphate => AMP + L-glutamate + GMP + 2 H+ + Diphosphate | cytosol | 6.3.5.2 | 1224929.3.105_17.peg | -
NTD9: 5-Nucleotidase (GMP) | GMP + H2O => Guanosine + phosphate | cytosol | 3.1.3.5 | B962_RS16505 | -
GNNUC: Guanosine ribohydrolase | Guanosine + H2O => Guanine + D-ribose | cytosol | 3.2.2.1 | B962_RS17490 | -
NTD10: 5-Nucleotidase (XMP) | H2O + Xanthosine 5-phosphate => phosphate + xanthosine | cytosol | 3.1.3.5 | B962_RS16505 | -
XTSNH: Xanthosine hydrolase | H2O + xanthosine => D-ribose + Xanthine | cytosol | 3.2.2.8 | B962_RS17490 | -
NTD8: 5-Nucleotidase (dGMP) | dGMP + H2O => Deoxyguanosine + phosphate | cytosol | 3.1.3.5, 3.1.3.89 | B962_RS16505 | -
r0456: ATP:Deoxyguanosine 5-Phosphotransferase | ATP + Deoxyguanosine => ADP + dGMP + H+ | cytosol | 2.7.1.113 | (B962_RS05480 or B962_RS05485) and (B962_RS05485 or B962_RS05480) | -

Genes: B962_RS17015, B962_RS07665, 1224929.3.1947_17.peg, B962_RS14010, B962_RS07565, B962_RS10370, 1224929.3.2439.peg, B962_RS13515, B962_RS10915, B962_RS09905, B962_RS05480, B962_RS05485, B962_RS08585, B962_RS05035, B962_RS13475, B962_RS16970, B962_RS13570, B962_RS13560, 1224929.3.1006.peg, 1224929.3.105_17.peg, B962_RS17490, 1224929.3.106_21.peg, B962_RS09865, 1224929.3.1134_16.peg, B962_RS16505, B962_RS06335, B962_RS06340, B962_RS06330, B962_RS15905, 1224929.3.1093_20.peg